Path2Models BMID000000141438: Galactose metabolism
Organism: Rickettsia heilongjiangensis (strain ATCC VR-1524 / 054)
2 reactions and 1 gene.
The model assigns no subsystems; reactions are grouped by the KEGG pathway of their KEGG reaction, so a group may be only a fragment of its pathway. Arrows are two-way because the pipeline did not curate directions.

1. UDP-glucose:alpha-D-galactose-1-phosphate uridylyltransferase, EC 2.7.7.12
   alpha-D-galactose 1-phosphate(2-) + UDP-D-glucose(2-) ⇌ alpha-D-glucose 1-phosphate(2-) + UDP-alpha-D-galactose  (intracellular)

2. UDP-glucose 4-epimerase, EC 5.1.3.2
   UDP-D-glucose(2-) ⇌ UDP-alpha-D-galactose  (intracellular)
   Genes: MetaCyc_GI4V_474_MONOMER